One subsystem of blankName (saracardoso/Metabolic_Models), a genome-scale metabolic model of Homo sapiens: 21 reactions and 39 genes.

1. MAR00001, EC 3.1.1.34, 3.1.1.23
   chylomicron => chylomicron remnant + 77243 TAG-chylomicron pool  (extracellular)
   Genes: MGLL or ABHD12 or SDC1 or HSPG2 or ABHD6 or LPL or GPIHBP1
   Evidence: PMID 3942763, 1279089, 5057882, 8728311, 16200213 Closed in the default model.

2. MAR00002, EC 3.1.1.34
   H2O + TAG-chylomicron pool => 1,2-diacylglycerol-chylomicron pool + fatty acid-chylomicron pool  (extracellular)
   Genes: LPL Closed in the default model.

3. MAR00003, EC 3.1.1.3
   1,2-diacylglycerol-chylomicron pool + H2O => 1-acylglycerol-chylomicron pool + fatty acid-chylomicron pool  (extracellular)
   Genes: PNPLA4 or LIPE or PNPLA3 or LIPG or AADAC or DAGLA or DAGLB or LIPC or CEL or PNLIP or PNPLA2 or LIPF or PNLIPRP1 or PNLIPRP3 or PNLIPRP2
   Evidence: PMID 11040182, 1379598, 11812220, 15224187 Closed in the default model.

4. MAR00005, EC 3.1.1.23
   1-acylglycerol-chylomicron pool + H2O => glycerol + fatty acid-chylomicron pool  (cytosol)
   Genes: MGLL or ABHD12 or ABHD6
   Evidence: PMID 2318975, 15272052, 8526865, 889853, 9341166 Closed in the default model.

5. MAR00449, EC 1.1.5.3
   FAD + sn-glycerol-3-phosphate => DHAP + FADH2  (mitochondria)
   Genes: GPD2
   Evidence: PMID 7821823, 8687421, 8163052

6. MAR00668, EC 3.1.1.3
   1,2-diacylglycerol-LD-PI pool + H2O => 1-acylglycerol-LD-PI pool + H+ + fatty acid pool  (cytosol)
   Genes: PNPLA4 or LIPE or PNPLA3 or LIPG or AADAC or DAGLA or DAGLB or LIPC or CEL or PNLIP or PNPLA2 or LIPF or PNLIPRP1 or PNLIPRP3 or PNLIPRP2
   Evidence: PMID 11812220, 15224187

7. MAR00683, EC 3.1.1.23
   1-acylglycerol-LD-PI pool + H2O => glycerol + H+ + fatty acid pool  (cytosol)
   Genes: MGLL or ABHD12 or ABHD6
   Evidence: PMID 15272052, 8526865, 889853, 9341166 Closed in the default model.

8. MAR00669, EC 3.1.1.3
   1,2-diacylglycerol-LD-PC pool + H2O => 1-acylglycerol-LD-PC pool + H+ + fatty acid pool  (cytosol)
   Genes: PNPLA4 or LIPE or PNPLA3 or LIPG or AADAC or DAGLA or DAGLB or LIPC or CEL or PNLIP or PNPLA2 or LIPF or PNLIPRP1 or PNLIPRP3 or PNLIPRP2
   Evidence: PMID 11812220, 15224187

9. MAR00680, EC 3.1.1.23
   1-acylglycerol-LD-PC pool + H2O => glycerol + H+ + fatty acid pool  (cytosol)
   Genes: MGLL or ABHD12 or ABHD6
   Evidence: PMID 15272052, 8526865, 889853, 9341166 Closed in the default model.

10. MAR00670, EC 3.1.1.3
   1,2-diacylglycerol-LD-PE pool + H2O => 1-acylglycerol-LD-PE pool + H+ + fatty acid pool  (cytosol)
   Genes: PNPLA4 or LIPE or PNPLA3 or LIPG or AADAC or DAGLA or DAGLB or LIPC or CEL or PNLIP or PNPLA2 or LIPF or PNLIPRP1 or PNLIPRP3 or PNLIPRP2
   Evidence: PMID 11812220, 15224187

11. MAR00681, EC 3.1.1.23
   1-acylglycerol-LD-PE pool + H2O => glycerol + H+ + fatty acid pool  (cytosol)
   Genes: MGLL or ABHD12 or ABHD6
   Evidence: PMID 15272052, 8526865, 889853, 9341166 Closed in the default model.

12. MAR00671, EC 3.1.1.3
   1,2-diacylglycerol-LD-PS pool + H2O => 1-acylglycerol-LD-PS pool + H+ + fatty acid pool  (cytosol)
   Genes: PNPLA4 or LIPE or PNPLA3 or LIPG or AADAC or DAGLA or DAGLB or LIPC or CEL or PNLIP or PNPLA2 or LIPF or PNLIPRP1 or PNLIPRP3 or PNLIPRP2
   Evidence: PMID 11812220, 15224187

13. MAR00682, EC 3.1.1.23
   1-acylglycerol-LD-PS pool + H2O => glycerol + H+ + fatty acid pool  (cytosol)
   Genes: MGLL or ABHD12 or ABHD6
   Evidence: PMID 15272052, 8526865, 889853, 9341166 Closed in the default model.

14. MAR00672, EC 3.1.1.3
   1,2-diacylglycerol-LD-SM pool + H2O => 1-acylglycerol-LD-SM pool + H+ + fatty acid pool  (cytosol)
   Genes: PNPLA4 or LIPE or PNPLA3 or LIPG or AADAC or DAGLA or DAGLB or LIPC or CEL or PNLIP or PNPLA2 or LIPF or PNLIPRP1 or PNLIPRP3 or PNLIPRP2
   Evidence: PMID 11812220, 15224187

15. MAR00684, EC 3.1.1.23
   1-acylglycerol-LD-SM pool + H2O => glycerol + H+ + fatty acid pool  (cytosol)
   Genes: MGLL or ABHD12 or ABHD6
   Evidence: PMID 15272052, 8526865, 889853, 9341166 Closed in the default model.

16. MAR07588, EC 2.3.1.42
   DHAP + acyl-CoA pool => acylglycerone-phosphate + CoA  (cytosol)
   Genes: GNPAT Closed in the default model.

17. MAR00604, EC 2.7.1.107
   1,2-diacylglycerol-LD-TAG pool + ATP => ADP + H+ + phosphatidate-LD-TAG pool  (cytosol)
   Genes: DGKG or DGKA or DGKD or DGKH or DGKB or DGKQ or DGKZ or DGKE or DGKI or DGKK Closed in the default model.

18. MAR00605, EC 2.3.1.20, 2.3.1.22
   1,2-diacylglycerol-LD-TAG pool + acyl-CoA pool => CoA + TAG-LD pool  (cytosol)
   Genes: DGAT2 or MOGAT3 or MOGAT1 or MOGAT2 or DGAT1
   Evidence: PMID 9789033 Closed in the default model.

19. MAR00665, EC 3.1.1.3
   H2O + TAG-LD pool => 1,2-diacylglycerol-LD-TAG pool + H+ + fatty acid pool  (cytosol)
   Genes: PNPLA4 or LIPE or PNPLA3 or LIPG or AADAC or DAGLA or DAGLB or LIPC or CEL or PNLIP or PNPLA2 or LIPF or PNLIPRP1 or PNLIPRP3 or PNLIPRP2
   Evidence: PMID 11812220, 15224187 Closed in the default model.

20. MAR00667, EC 3.1.1.3
   1,2-diacylglycerol-LD-TAG pool + H2O => 1-acylglycerol-LD-TG1 pool + H+ + fatty acid pool  (cytosol)
   Genes: PNPLA4 or LIPE or PNPLA3 or LIPG or AADAC or DAGLA or DAGLB or LIPC or CEL or PNLIP or PNPLA2 or LIPF or PNLIPRP1 or PNLIPRP3 or PNLIPRP2
   Evidence: PMID 11812220, 15224187

21. MAR00679, EC 3.1.1.23
   1-acylglycerol-LD-TG1 pool + H2O => glycerol + H+ + fatty acid pool  (cytosol)
   Genes: MGLL or ABHD12 or ABHD6
   Evidence: PMID 15272052, 8526865, 889853, 9341166 Closed in the default model.

Genes: MGLL, ABHD12, SDC1, HSPG2, ABHD6, LPL, GPIHBP1, PNPLA4, LIPE, PNPLA3, LIPG, AADAC, DAGLA, DAGLB, LIPC, CEL, PNLIP, PNPLA2, LIPF, PNLIPRP1, PNLIPRP3, PNLIPRP2, GPD2, DGKG, DGKA, DGKD, DGKH, DGKB, DGKQ, DGKZ, DGKE, DGKI, DGKK, DGAT2, MOGAT3, MOGAT1, MOGAT2, DGAT1, GNPAT

Subsystem: Acylglycerides metabolism